AGORA2 Escherichia coli RN587 1: NAD metabolism
Organism: Escherichia coli RN587 1
18 reactions and 18 genes.

1. L-aspartate oxidase, EC 1.4.3.16
   L-aspartate + Water + O2 → Hydrogen peroxide + Ammonium + Oxaloacetate  (cytosol)
   Genes: ECRN5871_RS07605

2. L-aspartate oxidase, EC 1.4.3.16
   L-aspartate + Fumarate → proton + Iminoaspartate + Succinate  (cytosol)

3. quinolinate synthase, EC 4.1.99.-
   Dihydroxyacetone phosphate + Iminoaspartate → 2 Water + hydrogenphosphate + quinolinate(2-)  (cytosol)
   Genes: 670899.3.648.peg

4. Nicotinate-Nucleotide Diphosphorylase (Carboxylating), EC 2.4.2.19
   2 proton + 5-Phospho-alpha-D-ribose 1-diphosphate + quinolinate(2-) → Carbon dioxide + Nicotinate D-ribonucleotide + Diphosphate  (cytosol)
   Genes: 670899.3.1348.peg

5. Nicotinate-Nucleotide Adenylyltransferase, EC 2.7.7.1, 2.7.7.18
   ATP + proton + Nicotinate D-ribonucleotide → Deamino-NAD+ + Diphosphate  (cytosol)
   Genes: 670899.3.566.peg

6. NAD synthase (nh3), EC 6.3.1.5, 6.3.5.1
   ATP + Deamino-NAD+ + Ammonium → AMP + proton + Nicotinamide adenine dinucleotide + Diphosphate  (cytosol)
   Genes: 670899.3.4750.peg

7. Nicotinate-nucleotide dimethylbenzimidazole phosphoribosyltransferase, EC 2.4.2.21
   5,6-Dimethylbenzimidazole + Nicotinate D-ribonucleotide → N1-(5-Phospho-alpha-D-ribosyl)-5,6-dimethylbenzimidazole + proton + Nicotinate  (cytosol)
   Genes: ECRN5871_RS04630

8. NAPRTase, EC 2.4.2.11
   proton + Nicotinate + 5-Phospho-alpha-D-ribose 1-diphosphate → Nicotinate D-ribonucleotide + Diphosphate  (cytosol)
   Genes: ECRN5871_RS18655

9. Nicotinate D-Ribonucleotide Phosphohydrolase, EC 3.1.3.-, 3.1.3.5
   Water + Nicotinate D-ribonucleotide → Nicotinate D-ribonucleoside + hydrogenphosphate  (cytosol)
   Genes: ECRN5871_RS14130 or ECRN5871_RS14135 or ECRN5871_RS21235 or ECRN5871_RS14145

10. nucleotide phosphatase, EC 2.4.2.1
   proton + Nicotinate + alpha-D-Ribose 1-phosphate ⇌ Nicotinate D-ribonucleoside + hydrogenphosphate  (cytosol)
   Genes: ECRN5871_RS16410

11. L-aspartate oxidase, EC 1.4.3.16
   L-aspartate + O2 → Hydrogen peroxide + proton + Iminoaspartate  (cytosol)
   Genes: 670899.3.3362.peg

12. NAD Kinase, EC 2.7.1.23
   ATP + Nicotinamide adenine dinucleotide → ADP + proton + Nicotinamide adenine dinucleotide phosphate  (cytosol)
   Genes: ECRN5871_RS07795

13. NAD kinase (dTTP), EC 2.7.1.23
   dTTP + Nicotinamide adenine dinucleotide → dTDP + proton + Nicotinamide adenine dinucleotide phosphate  (cytosol)
   Genes: ECRN5871_RS07795

14. nicotinamide-nucleotide adenylyltransferase, EC 2.7.7.1, 2.7.7.18
   ATP + proton + NMN → Nicotinamide adenine dinucleotide + Diphosphate  (cytosol)
   Genes: ECRN5871_RS16440

15. NMN phosphatase, EC 3.1.3.2
   ADP + proton + NMN → ATP + N-Ribosylnicotinamide  (cytosol)
   Genes: ECRN5871_RS16440

16. Purine-Nucleoside Phosphorylase, EC 2.4.2.-, 2.4.2.1
   hydrogenphosphate + N-Ribosylnicotinamide ⇌ proton + Nicotinamide + alpha-D-Ribose 1-phosphate  (cytosol)
   Genes: ECRN5871_RS16410

17. nicotinamidase, EC 3.5.1.19
   Water + Nicotinamide → Nicotinate + Ammonium  (cytosol)
   Genes: ECRN5871_RS01275

18. NAD(P) transhydrogenase (B-specific), EC 1.6.1.1
   Nicotinamide adenine dinucleotide + Nicotinamide adenine dinucleotide phosphate - reduced ⇌ Nicotinamide adenine dinucleotide - reduced + Nicotinamide adenine dinucleotide phosphate  (cytosol)
   Genes: ECRN5871_RS02295 or ECRN5871_RS02300

Genes: ECRN5871_RS07605, 670899.3.3362.peg, ECRN5871_RS07795, 670899.3.4750.peg, ECRN5871_RS18655, ECRN5871_RS16440, ECRN5871_RS01275, 670899.3.566.peg, ECRN5871_RS04630, 670899.3.1348.peg, ECRN5871_RS16410, ECRN5871_RS14130, ECRN5871_RS14135, ECRN5871_RS21235, ECRN5871_RS14145, 670899.3.648.peg, ECRN5871_RS02295, ECRN5871_RS02300